Pathway: Nucleotide metabolism - Capricornis sumatraensis (Sumatran serow)
KEGG pathway csum01232
Organism: Capricornis sumatraensis (Sumatran serow) (Eukaryotes > Animals > Mammals > Artiodactyla)
Projected from a reference pathway through KEGG orthologs, so not all of it need apply to this organism.
Class: Pathway map

Deoxyribonucleotide biosynthesis, ADP/GDP/CDP/UDP => dATP/dGTP/dCTP/dUTP (module M00053, complete in this genome):
1) ADP => dADP. dADP + Thioredoxin disulfide + H2O <=> Thioredoxin + ADP (R02017, EC 1.17.4.1). Catalysed by ribonucleoside-diphosphate reductase subunit M1: RRM1 (138092411); ribonucleoside-diphosphate reductase subunit M2: RRM2 (138078995), RRM2B (138088585).
2) dADP <=> dATP. ATP + dADP <=> ADP + dATP (R01137, EC 2.7.4.6). Catalysed by nucleoside-diphosphate kinase: NME4 (138075751), NME3 (138075983), NME1 (138083392), 138083393, NME6 (138087458), NME7 (138090346); adenylate/nucleoside-diphosphate kinase: AK9 (138089540).
3) New starting compound: GDP => dGDP. dGDP + Thioredoxin disulfide + H2O <=> GDP + Thioredoxin (R02019, EC 1.17.4.1). Catalysed by ribonucleoside-diphosphate reductase subunit M1: RRM1; ribonucleoside-diphosphate reductase subunit M2: RRM2, RRM2B.
4) dGDP <=> dGTP. ATP + dGDP <=> ADP + dGTP (R01857, EC 2.7.4.6). Catalysed by nucleoside-diphosphate kinase: NME4, NME3, NME1, 138083393, NME6, NME7; adenylate/nucleoside-diphosphate kinase: AK9.
5) New starting compound: CDP => dCDP. dCDP + Thioredoxin disulfide + H2O <=> Thioredoxin + CDP (R02024, EC 1.17.4.1). Catalysed by ribonucleoside-diphosphate reductase subunit M1: RRM1; ribonucleoside-diphosphate reductase subunit M2: RRM2, RRM2B.
6) dCDP <=> dCTP. ATP + dCDP <=> ADP + dCTP (R02326, EC 2.7.4.6). Catalysed by nucleoside-diphosphate kinase: NME4, NME3, NME1, 138083393, NME6, NME7; adenylate/nucleoside-diphosphate kinase: AK9.
7) New starting compound: UDP <=> dUDP. dUDP + Thioredoxin disulfide + H2O <=> Thioredoxin + UDP (R02018, EC 1.17.4.1). Catalysed by ribonucleoside-diphosphate reductase subunit M1: RRM1; ribonucleoside-diphosphate reductase subunit M2: RRM2, RRM2B.
8) dUDP <=> dUTP. ATP + dUDP <=> ADP + dUTP (R02331, EC 2.7.4.6). Catalysed by nucleoside-diphosphate kinase: NME4, NME3, NME1, 138083393, NME6, NME7; adenylate/nucleoside-diphosphate kinase: AK9.

Adenine ribonucleotide degradation, AMP => Urate (module M00958, complete in this genome):
1) AMP => IMP. AMP + H2O <=> IMP + Ammonia (R00181, EC 3.5.4.6). Catalysed by AMP deaminase: AMPD1 (138073227), AMPD2 (138074272), AMPD3 (138092535).
2) IMP => Inosine. IMP + H2O <=> Inosine + Orthophosphate (R01126, EC 3.1.3.5). Catalysed by 5'-nucleotidase: NT5C2 (138070419), NT5C1A (138074185), NT5DC4 (138075117), NT5C1B (138079044), NT5M (138084347), NT5C (138084479); 5'-nucleotidase: NT5E (138089491).
3) From the substrate of step 1: AMP => Adenosine. AMP + H2O <=> Adenosine + Orthophosphate (R00183, EC 3.1.3.5). Catalysed by 5'-nucleotidase: NT5C2, NT5C1A, NT5DC4, NT5C1B, NT5M, NT5C; 5'-nucleotidase: NT5E.
4) Adenosine => Inosine. Adenosine + H2O <=> Inosine + Ammonia (R01560, EC 3.5.4.4). Catalysed by adenosine deaminase: ADA (138091337); purine-nucleoside/S-methyl-5'-thioadenosine phosphorylase / adenosine deaminase: LACC1 (138089274); adenosine deaminase CECR1: ADA2 (138079030).
5) Inosine <=> Hypoxanthine. Inosine + Orthophosphate <=> Hypoxanthine + alpha-D-Ribose 1-phosphate (R01863, EC 2.4.2.1). Catalysed by purine-nucleoside phosphorylase: 138073128, PNP (138073215); purine-nucleoside/S-methyl-5'-thioadenosine phosphorylase / adenosine deaminase: LACC1.
6) Hypoxanthine => Xanthine. Hypoxanthine + NAD+ + H2O <=> Xanthine + NADH + H+ (R01768, EC 1.17.1.4). Catalysed by xanthine dehydrogenase/oxidase: XDH (138073179). Alternatively: Hypoxanthine + Oxygen + H2O <=> Xanthine + Hydrogen peroxide (R01769, EC 1.17.3.2). Catalysed by xanthine dehydrogenase/oxidase: XDH.
7) Xanthine => Urate. Xanthine + NAD+ + H2O <=> Urate + NADH + H+ (R02103, EC 1.17.1.4). Catalysed by xanthine dehydrogenase/oxidase: XDH. Alternatively: Xanthine + H2O + Oxygen <=> Urate + Hydrogen peroxide (R02107, EC 1.17.3.2). Catalysed by xanthine dehydrogenase/oxidase: XDH.

Pyrimidine deoxyribonucleotide biosynthesis, UDP => dTTP (module M00938, complete in this genome):
1) UDP <=> dUDP. Reaction R02018 (RRM1, RRM2, RRM2B), as in step 7 of module M00053.
2) dUDP <=> dUTP. Reaction R02331 (NME4, NME3, NME1, 138083393, NME6, NME7, AK9), as in step 8 of module M00053.
3) dUTP => dUMP. dUTP + H2O <=> dUMP + Diphosphate (R02100, EC 3.6.1.23). Catalysed by dUTP diphosphatase: DUT (138073854), 138095392.
4) dUMP => dTMP. dUMP + 5,10-Methylenetetrahydrofolate <=> Dihydrofolate + dTMP (R02101, EC 2.1.1.45). Catalysed by thymidylate synthase: 138070213, TYMS (138097652).
5) dTMP => dTDP. ATP + dTMP <=> ADP + dTDP (R02094, EC 2.7.4.9). Catalysed by dTMP kinase: DTYMK (138073682).
6) dTDP <=> dTTP. ATP + dTDP <=> ADP + dTTP (R02093, EC 2.7.4.6). Catalysed by nucleoside-diphosphate kinase: NME4, NME3, NME1, 138083393, NME6, NME7; adenylate/nucleoside-diphosphate kinase: AK9.

Adenine ribonucleotide biosynthesis, IMP => ADP,ATP (module M00049, complete in this genome):
1) IMP => N6-(1,2-Dicarboxyethyl)-AMP. GTP + IMP + L-Aspartate <=> GDP + Orthophosphate + N6-(1,2-Dicarboxyethyl)-AMP (R01135, EC 6.3.4.4). Catalysed by adenylosuccinate synthase: ADSS2 (138090372), ADSS1 (138095096).
2) N6-(1,2-Dicarboxyethyl)-AMP => AMP. N6-(1,2-Dicarboxyethyl)-AMP <=> Fumarate + AMP (R01083, EC 4.3.2.2). Catalysed by adenylosuccinate lyase: ADSL (138078066).
3) AMP <=> ADP. ATP + AMP <=> 2 ADP (R00127, EC 2.7.4.3). Catalysed by adenylate kinase: AK4 (138072938), AK5 (138073915), AK2 (138075494), AK1 (138085313), AK8 (138085354), AK7 (138095202); adenylate kinase: AK6 (138094395); adenylate/nucleoside-diphosphate kinase: AK9. Alternatively: Nucleoside triphosphate + AMP <=> NDP + ADP (R00333, EC 2.7.4.10). Catalysed by nucleoside-triphosphate--adenylate kinase: AK3 (138080660).
4) ADP <=> ATP. ATP + NDP <=> ADP + Nucleoside triphosphate (R00331, EC 2.7.4.6). Catalysed by nucleoside-diphosphate kinase: NME4, NME3, NME1, 138083393, NME6, NME7; adenylate/nucleoside-diphosphate kinase: AK9.

Guanine ribonucleotide biosynthesis, IMP => GDP,GTP (module M00050, complete in this genome):
1) IMP => Xanthosine 5'-phosphate. IMP + NAD+ + H2O <=> Xanthosine 5'-phosphate + NADH + H+ (R01130, EC 1.1.1.205). Catalysed by IMP dehydrogenase: IMPDH1 (138079832), IMPDH2 (138087887).
2) Xanthosine 5'-phosphate => GMP. ATP + Xanthosine 5'-phosphate + Ammonia <=> AMP + Diphosphate + GMP (R01230, EC 6.3.5.2). Catalysed by GMP synthase (glutamine-hydrolysing): GMPS (138077840). Alternatively: ATP + Xanthosine 5'-phosphate + L-Glutamine + H2O <=> AMP + Diphosphate + GMP + L-Glutamate (R01231, EC 6.3.5.2). Catalysed by GMP synthase (glutamine-hydrolysing): GMPS.
3) GMP <=> GDP. ATP + GMP <=> ADP + GDP (R00332, EC 2.7.4.8). Catalysed by guanylate kinase: GUK1 (138085156).
4) GDP <=> GTP. ATP + GDP <=> ADP + GTP (R00330, EC 2.7.4.6). Catalysed by nucleoside-diphosphate kinase: NME4, NME3, NME1, 138083393, NME6, NME7; adenylate/nucleoside-diphosphate kinase: AK9.

Pyrimidine ribonucleotide biosynthesis, UMP => UDP/UTP,CDP/CTP (module M00052, complete in this genome):
1) UMP <=> UDP. ATP + UMP <=> ADP + UDP (R00158, EC 2.7.4.14). Catalysed by UMP-CMP kinase: CMPK1 (138073429).
2) UDP <=> UTP. ATP + UDP <=> ADP + UTP (R00156, EC 2.7.4.6). Catalysed by nucleoside-diphosphate kinase: NME4, NME3, NME1, 138083393, NME6, NME7; adenylate/nucleoside-diphosphate kinase: AK9.
3) UTP => CTP. ATP + UTP + Ammonia <=> ADP + Orthophosphate + CTP (R00571, EC 6.3.4.2). Catalysed by CTP synthase: CTPS2 (138070998), CTPS1 (138072774). Alternatively: ATP + UTP + L-Glutamine + H2O <=> ADP + Orthophosphate + CTP + L-Glutamate (R00573, EC 6.3.4.2). Catalysed by CTP synthase: CTPS2, CTPS1.
4) CTP <=> CDP. ATP + CDP <=> ADP + CTP (R00570, EC 2.7.4.6). Catalysed by nucleoside-diphosphate kinase: NME4, NME3, NME1, 138083393, NME6, NME7; adenylate/nucleoside-diphosphate kinase: AK9.

Guanine ribonucleotide degradation, GMP => Urate (module M00959, complete in this genome):
1) GMP => Guanosine. GMP + H2O <=> Guanosine + Orthophosphate (R01227, EC 3.1.3.5). Catalysed by 5'-nucleotidase: NT5C2, NT5C1A, NT5DC4, NT5C1B, NT5M, NT5C; 5'-nucleotidase: NT5E.
2) Guanosine <=> Guanine. Guanosine + Orthophosphate <=> Guanine + alpha-D-Ribose 1-phosphate (R02147, EC 2.4.2.1). Catalysed by purine-nucleoside phosphorylase: 138073128, PNP; purine-nucleoside/S-methyl-5'-thioadenosine phosphorylase / adenosine deaminase: LACC1.
3) Guanine => Xanthine. Guanine + H2O <=> Xanthine + Ammonia (R01676, EC 3.5.4.3). Catalysed by guanine deaminase: GDA (138081297).
4) Xanthine => Urate. Reaction R02103 (XDH), as in step 7 of module M00958. Alternatively: Reaction R02107 (XDH), as in step 7 of module M00958.

Further reactions:
- ADP => AMP. ADP + H2O <=> AMP + Orthophosphate (R00122, EC 3.6.1.5). Catalysed by apyrase: ENTPD1 (138070150), ENTPD3 (138087692), ENTPD8 (138090877).
- Adenine <=> AMP. AMP + Diphosphate <=> Adenine + 5-Phospho-alpha-D-ribose 1-diphosphate (R00190, EC 2.4.2.7). Catalysed by adenine phosphoribosyltransferase: APRT (138095775).
- Hypoxanthine => IMP. IMP + Diphosphate <=> Hypoxanthine + 5-Phospho-alpha-D-ribose 1-diphosphate (R01132, EC 2.4.2.8). Catalysed by hypoxanthine phosphoribosyltransferase: HPRT1 (138070831).
- GDP => GMP. GDP + H2O <=> GMP + Orthophosphate (R00328, EC 3.6.1.5, 3.6.1.6). Catalysed by apyrase: ENTPD1, ENTPD3, ENTPD8; ectonucleoside triphosphate diphosphohydrolase 5/6: ENTPD5 (138073739), ENTPD6 (138091212); soluble calcium-activated nucleotidase 1: CANT1 (138083132); ectonucleoside triphosphate diphosphohydrolase 4: ENTPD4 (138080629).
- GMP => IMP. IMP + Ammonia + NADP+ <=> GMP + NADPH + H+ (R01134, EC 1.7.1.7). Catalysed by GMP reductase: GMPR (138069267), GMPR2 (138095481).
- Deoxyguanosine => dGMP. ATP + Deoxyguanosine <=> ADP + dGMP (R01967, EC 2.7.1.113). Catalysed by deoxycitidine/deoxyadenosine/deoxyguanosine kinase: DCK (138082264); deoxyguanosine kinase: DGUOK (138080137).
- dGMP => Deoxyguanosine. dGMP + H2O <=> Deoxyguanosine + Orthophosphate (R01968, EC 3.1.3.5, 3.1.3.89). Catalysed by 5'-nucleotidase: NT5C2, NT5C1A, NT5DC4, NT5C1B, NT5M, NT5C; 5'-deoxynucleotidase: HDDC2 (138089873); 5'-nucleotidase: NT5E.
- Deoxyguanosine <=> Guanine. Deoxyguanosine + Orthophosphate <=> Guanine + 2-Deoxy-D-ribose 1-phosphate (R01969, EC 2.4.2.1). Catalysed by purine-nucleoside phosphorylase: 138073128, PNP.
- Guanine => GMP. GMP + Diphosphate <=> Guanine + 5-Phospho-alpha-D-ribose 1-diphosphate (R01229, EC 2.4.2.8). Catalysed by hypoxanthine phosphoribosyltransferase: HPRT1.
- dGMP <=> dGDP. ATP + dGMP <=> ADP + dGDP (R02090, EC 2.7.4.8). Catalysed by guanylate kinase: GUK1.
- CDP => CMP. CDP + H2O <=> CMP + Orthophosphate (R00514, EC 3.6.1.5). Catalysed by apyrase: ENTPD1, ENTPD3, ENTPD8.
- UMP => Uridine. UMP + H2O <=> Uridine + Orthophosphate (R00963, EC 3.1.3.5). Catalysed by 5'-nucleotidase: NT5C2, NT5C1A, NT5DC4, NT5C1B, NT5M, NT5C; 5'-nucleotidase: NT5E.
- Uridine => UMP. ATP + Uridine <=> ADP + UMP (R00964, EC 2.7.1.48). Catalysed by uridine kinase: UCK1 (138072987), UCK2 (138073749), UCKL1 (138091216).
- Uridine => UMP. GTP + Uridine <=> GDP + UMP (R00968, EC 2.7.1.48). Catalysed by uridine kinase: UCK1, UCK2, UCKL1.
- Uridine <=> Uracil. Uridine + Orthophosphate <=> Uracil + alpha-D-Ribose 1-phosphate (R01876, EC 2.4.2.3). Catalysed by uridine phosphorylase: UPP2 (138076494), UPP1 (138080238).
- CMP => Cytidine. CMP + H2O <=> Cytidine + Orthophosphate (R00511, EC 3.1.3.5). Catalysed by 5'-nucleotidase: NT5C2, NT5C1A, NT5DC4, NT5C1B, NT5M, NT5C; 5'-nucleotidase: NT5E.
- Cytidine => CMP. ATP + Cytidine <=> ADP + CMP (R00513, EC 2.7.1.48). Catalysed by uridine kinase: UCK1, UCK2, UCKL1.
- CMP <=> CDP. ATP + CMP <=> ADP + CDP (R00512, EC 2.7.4.14). Catalysed by UMP-CMP kinase: CMPK1.
- Cytidine => CMP. GTP + Cytidine <=> GDP + CMP (R00517, EC 2.7.1.48). Catalysed by uridine kinase: UCK1, UCK2, UCKL1.
- Cytidine => Uridine. Cytidine + H2O <=> Uridine + Ammonia (R01878, EC 3.5.4.5). Catalysed by cytidine deaminase: CDA (138075758).
- dCTP => dCMP. dCTP + H2O <=> dCMP + Diphosphate (R01668, EC 3.6.1.12). Catalysed by dCTP diphosphatase: DCTPP1 (138077074).
- dCMP => dUMP. dCMP + H2O <=> dUMP + Ammonia (R01663, EC 3.5.4.12). Catalysed by dCMP deaminase: DCTD (138078373).
- dUMP => dUDP. ATP + dUMP <=> ADP + dUDP (R02098, EC 2.7.4.9). Catalysed by dTMP kinase: DTYMK.
- dUMP => Deoxyuridine. dUMP + H2O <=> Deoxyuridine + Orthophosphate (R02102, EC 3.1.3.5, 3.1.3.89). Catalysed by 5'-nucleotidase: NT5C2, NT5C1A, NT5DC4, NT5C1B, NT5M, NT5C; 5'-deoxynucleotidase: HDDC2; 5'-nucleotidase: NT5E.
- Deoxyuridine => dUMP. ATP + Deoxyuridine <=> ADP + dUMP (R02099, EC 2.7.1.21). Catalysed by thymidine kinase: TK1 (138084127), TK2 (138095865).
- dCMP => Deoxycytidine. dCMP + H2O <=> Deoxycytidine + Orthophosphate (R01664, EC 3.1.3.5, 3.1.3.89). Catalysed by 5'-nucleotidase: NT5C2, NT5C1A, NT5DC4, NT5C1B, NT5M, NT5C; 5'-deoxynucleotidase: HDDC2; 5'-nucleotidase: NT5E.
- Deoxycytidine => dCMP. ATP + Deoxycytidine <=> ADP + dCMP (R01666, EC 2.7.1.74). Catalysed by deoxycitidine/deoxyadenosine/deoxyguanosine kinase: DCK.
- dCMP <=> dCDP. ATP + dCMP <=> ADP + dCDP (R01665, EC 2.7.4.14). Catalysed by UMP-CMP kinase: CMPK1.
- Deoxycytidine => Deoxyuridine. Deoxycytidine + H2O <=> Deoxyuridine + Ammonia (R02485, EC 3.5.4.5). Catalysed by cytidine deaminase: CDA.
- dTMP => Thymidine. dTMP + H2O <=> Thymidine + Orthophosphate (R01569, EC 3.1.3.5, 3.1.3.89). Catalysed by 5'-nucleotidase: NT5C2, NT5C1A, NT5DC4, NT5C1B, NT5M, NT5C; 5'-deoxynucleotidase: HDDC2; 5'-nucleotidase: NT5E.
- Thymidine => dTMP. ATP + Thymidine <=> ADP + dTMP (R01567, EC 2.7.1.21). Catalysed by thymidine kinase: TK1, TK2.
- dTDP => dTMP. dTDP + H2O <=> dTMP + Orthophosphate (R02092, EC 3.6.1.5). Catalysed by apyrase: ENTPD1, ENTPD3, ENTPD8.
- dTTP => dTDP. dTTP + H2O <=> dTDP + Orthophosphate (R02095, EC 3.6.1.5). Catalysed by apyrase: ENTPD1, ENTPD3, ENTPD8.
- dTTP => dTMP. dTTP + H2O <=> dTMP + Diphosphate (R11323, EC 3.6.1.9, 3.6.1.-). Catalysed by ectonucleotide pyrophosphatase/phosphodiesterase family member 1/3: ENPP3 (138089614), ENPP1 (138089866); putative bifunctional nucleoside triphosphate pyrophosphatase / methyltransferase: ASMTL (138071135).
- Adenosine <=> AMP. ATP + Adenosine <=> ADP + AMP (R00185, EC 2.7.1.20). Catalysed by adenosine kinase: ADK (138087103).
- Adenosine <=> Adenine. Adenosine + Orthophosphate <=> Adenine + alpha-D-Ribose 1-phosphate (R01561, EC 2.4.2.1). Catalysed by purine-nucleoside phosphorylase: 138073128, PNP; purine-nucleoside/S-methyl-5'-thioadenosine phosphorylase / adenosine deaminase: LACC1.
- Xanthine => Xanthosine 5'-phosphate. Xanthosine 5'-phosphate + Diphosphate <=> Xanthine + 5-Phospho-alpha-D-ribose 1-diphosphate (R02142, EC 2.4.2.8). Catalysed by hypoxanthine phosphoribosyltransferase: HPRT1.
- Xanthosine 5'-phosphate => Xanthosine. Xanthosine 5'-phosphate + H2O <=> Xanthosine + Orthophosphate (R02719, EC 3.1.3.5). Catalysed by 5'-nucleotidase: NT5C2, NT5C1A, NT5DC4, NT5C1B, NT5M, NT5C; 5'-nucleotidase: NT5E.
- Xanthosine <=> Xanthine. Xanthosine + Orthophosphate <=> Xanthine + alpha-D-Ribose 1-phosphate (R02297, EC 2.4.2.1). Catalysed by purine-nucleoside phosphorylase: 138073128, PNP.
- ATP => ADP. ATP + H2O <=> ADP + Orthophosphate (R00086, EC 3.6.1.15, 3.6.1.5, 3.6.1.-). Catalysed by adenosinetriphosphatase: ENTPD2 (138085274); apyrase: ENTPD1, ENTPD3, ENTPD8; nucleoside-triphosphatase: NTPCR (138087507).
- ATP => AMP. ATP + H2O <=> AMP + Diphosphate (R00087, EC 3.6.1.9). Catalysed by ectonucleotide pyrophosphatase/phosphodiesterase family member 1/3: ENPP3, ENPP1.
- GTP => GDP. GTP + H2O <=> GDP + Orthophosphate (R00335, EC 3.6.1.5). Catalysed by apyrase: ENTPD1, ENTPD3, ENTPD8.
- GTP => GMP. GTP + H2O <=> GMP + Diphosphate (R00426, EC 3.6.1.9). Catalysed by ectonucleotide pyrophosphatase/phosphodiesterase family member 1/3: ENPP3, ENPP1.
- UTP => UDP. UTP + H2O <=> UDP + Orthophosphate (R00159, EC 3.6.1.5). Catalysed by apyrase: ENTPD1, ENTPD3, ENTPD8.
- UTP => UMP. UTP + H2O <=> UMP + Diphosphate (R00662, EC 3.6.1.9, 3.6.1.-). Catalysed by ectonucleotide pyrophosphatase/phosphodiesterase family member 1/3: ENPP3, ENPP1; putative bifunctional nucleoside triphosphate pyrophosphatase / methyltransferase: ASMTL.
- CTP => CMP. CTP + H2O <=> CMP + Diphosphate (R00515, EC 3.6.1.9, 3.6.1.-). Catalysed by ectonucleotide pyrophosphatase/phosphodiesterase family member 1/3: ENPP3, ENPP1; putative bifunctional nucleoside triphosphate pyrophosphatase / methyltransferase: ASMTL.
- CTP => CDP. CTP + H2O <=> CDP + Orthophosphate (R00569, EC 3.6.1.5). Catalysed by apyrase: ENTPD1, ENTPD3, ENTPD8.
- XTP => Xanthosine 5'-phosphate. XTP + H2O <=> Xanthosine 5'-phosphate + Diphosphate (R02720, EC 3.6.1.66). Catalysed by XTP/dITP diphosphohydrolase: ITPA (138091538).
- dIDP <=> dITP. ATP + dIDP <=> ADP + dITP (R03530, EC 2.7.4.6). Catalysed by nucleoside-diphosphate kinase: NME4, NME3, NME1, 138083393, NME6, NME7; adenylate/nucleoside-diphosphate kinase: AK9.
- dITP => 2'-Deoxyinosine 5'-phosphate. dITP + H2O <=> 2'-Deoxyinosine 5'-phosphate + Diphosphate (R03531, EC 3.6.1.66). Catalysed by XTP/dITP diphosphohydrolase: ITPA.
- 2'-Deoxyinosine 5'-phosphate => Deoxyinosine. 2'-Deoxyinosine 5'-phosphate + H2O <=> Deoxyinosine + Orthophosphate (R12958, EC 3.1.3.5, 3.1.3.89). Catalysed by 5'-nucleotidase: NT5C2, NT5C1A, NT5DC4, NT5C1B, NT5M, NT5C; 5'-deoxynucleotidase: HDDC2; 5'-nucleotidase: NT5E.
- Deoxyinosine <=> Hypoxanthine. Deoxyinosine + Orthophosphate <=> Hypoxanthine + 2-Deoxy-D-ribose 1-phosphate (R02748, EC 2.4.2.1). Catalysed by purine-nucleoside phosphorylase: 138073128, PNP.
- dIDP => 2'-Deoxyinosine 5'-phosphate. dIDP + H2O <=> 2'-Deoxyinosine 5'-phosphate + Orthophosphate (R10235, EC 3.6.1.64). Catalysed by U8 snoRNA-decapping enzyme: NUDT16 (138084177).
- ITP => IDP. ITP + H2O <=> IDP + Orthophosphate (R00719, EC 3.6.1.5). Catalysed by apyrase: ENTPD1, ENTPD3, ENTPD8.
- IDP <=> ITP. ATP + IDP <=> ADP + ITP (R00722, EC 2.7.4.6). Catalysed by nucleoside-diphosphate kinase: NME4, NME3, NME1, 138083393, NME6, NME7; adenylate/nucleoside-diphosphate kinase: AK9.
- IDP => IMP. IDP + H2O <=> IMP + Orthophosphate (R00961, EC 3.6.1.5, 3.6.1.6, 3.6.1.64). Catalysed by apyrase: ENTPD1, ENTPD3, ENTPD8; ectonucleoside triphosphate diphosphohydrolase 5/6: ENTPD5, ENTPD6; soluble calcium-activated nucleotidase 1: CANT1; ectonucleoside triphosphate diphosphohydrolase 4: ENTPD4; U8 snoRNA-decapping enzyme: NUDT16.
- dAMP <=> dADP. ATP + dAMP <=> ADP + dADP (R01547, EC 2.7.4.3). Catalysed by adenylate kinase: AK4, AK5, AK2, AK1, AK8, AK7; adenylate kinase: AK6; adenylate/nucleoside-diphosphate kinase: AK9.
- dAMP => Deoxyadenosine. dAMP + H2O <=> Deoxyadenosine + Orthophosphate (R02088, EC 3.1.3.5, 3.1.3.89). Catalysed by 5'-nucleotidase: NT5C2, NT5C1A, NT5DC4, NT5C1B, NT5M, NT5C; 5'-deoxynucleotidase: HDDC2; 5'-nucleotidase: NT5E.
- Deoxyadenosine => dAMP. ATP + Deoxyadenosine <=> ADP + dAMP (R02089, EC 2.7.1.76). Catalysed by deoxycitidine/deoxyadenosine/deoxyguanosine kinase: DCK.
- Deoxyadenosine => Deoxyinosine. Deoxyadenosine + H2O <=> Deoxyinosine + Ammonia (R02556, EC 3.5.4.4). Catalysed by adenosine deaminase: ADA; adenosine deaminase CECR1: ADA2.
- Deoxyadenosine <=> Adenine. Deoxyadenosine + Orthophosphate <=> Adenine + 2-Deoxy-D-ribose 1-phosphate (R02557, EC 2.4.2.1). Catalysed by purine-nucleoside phosphorylase: 138073128, PNP.

Modules complete in this genome:
- Adenine ribonucleotide biosynthesis, IMP => ADP,ATP (M00049)
- Guanine ribonucleotide biosynthesis, IMP => GDP,GTP (M00050)
- Pyrimidine ribonucleotide biosynthesis, UMP => UDP/UTP,CDP/CTP (M00052)
- Deoxyribonucleotide biosynthesis, ADP/GDP/CDP/UDP => dATP/dGTP/dCTP/dUTP (M00053)
- Pyrimidine deoxyribonucleotide biosynthesis, UDP => dTTP (M00938)
- Guanine ribonucleotide degradation, GMP => Urate (M00959)
- Adenine ribonucleotide degradation, AMP => Urate (M00958)
